Stanieria-Cyanosphaera (paromita98/RECONSTRUCTION-OF-GENOME-SCALE-METABOLIC-MODEL): 1,2,4,5-tetrachlorobenzene degradation
Organism: Stanieria cyanosphaera
4 reactions.

- H+ + O2 + NADH + Trichlorobenzene A => NAD + 3,4,6-Trichloro-cis-1,2-dihydroxycyclohexa-3,5-diene in the cytosol. rxn04646 (EC 1.14.12.26), no gene assigned.
- H+ + O2 + NADH + Chlorobenzene => NAD + 3-Chloro-cis-1,2-dihydroxycyclohexa-3,5-diene in the cytosol. rxn04671 (EC 1.14.12.26), no gene assigned.
- H+ + O2 + NADH + 1,3-Dichlorobenzene => NAD + (1R,2S)-3,5-dichlorocyclohexa-3,5-diene-1,2-diol in the cytosol. RXN-9853 (EC 1.14.12.26), no gene assigned.
- H+ + O2 + NADH + o-Dichlorobenzene => NAD + (1R,2S)-3,4-dichlorocyclohexa-3,5-diene-1,2-diol in the cytosol. RXN-9878 (EC 1.14.12.26), no gene assigned.